One subsystem of Path2Models BMID000000140542, a genome-scale metabolic model of Bacillus atrophaeus (strain 1942): 24 reactions and 20 genes.
The model assigns no subsystems; reactions are grouped by the KEGG pathway of their KEGG reaction, so a group may be only a fragment of its pathway. Arrows are two-way because the pipeline did not curate directions.

reaction | equation | compartment | EC | gene rule | PMID
L-aspartate:oxygen oxidoreductase | H(+) + hydrogen peroxide + Iminoaspartate ⇌ dioxygen + L-aspartate(1-) | intracellular | 1.4.3.16 | BATR1942_11700 or MetaCyc_GHTA_2342_MONOMER | -
L-aspartate:NADP+ oxidoreductase (deaminating) | H(+) + H(+) + Iminoaspartate + NADPH ⇌ L-aspartate(1-) + NADP(+) | intracellular | 1.4.1.21 | BATR1942_11700 | -
L-aspartate:NAD+ oxidoreductase (deaminating) | H(+) + H(+) + NADH(2-) + Iminoaspartate ⇌ L-aspartate(1-) + NAD(+) | intracellular | 1.4.1.21 | BATR1942_11700 | -
deamido-NAD+:ammonia ligase (AMP-forming) | H(+) + diphosphate(3-) + AMP + NAD(+) ⇌ NH4(+) + ATP + deamido-NAD(2-) | intracellular | 6.3.1.5, 6.3.5.1 | BATR1942_20205 or MetaCyc_GHTA_4084_MONOMER | -
ATP:nicotinamide-nucleotide adenylyltransferase | H(+) + nicotinate beta-D-ribonucleotide + ATP ⇌ diphosphate(3-) + deamido-NAD(2-) | intracellular | 2.7.7.1, 2.7.7.18 | BATR1942_11140 or MetaCyc_GHTA_2230_MONOMER | -
Deamido-NAD+:L-glutamine amido-ligase (AMP-forming) | H2O + ATP + deamido-NAD(2-) + L-glutamine zwitterion ⇌ H(+) + diphosphate(3-) + AMP + NAD(+) + L-glutamate | intracellular | 6.3.1.5, 6.3.5.1 | BATR1942_20205 or MetaCyc_GHTA_4084_MONOMER | -
ATP:nicotinamide-nucleotide adenylyltransferase | H(+) + ATP + beta-nicotinamide D-ribonucleotide ⇌ diphosphate(3-) + NAD(+) | intracellular | 2.7.7.1, 2.7.7.18 | BATR1942_11140 | -
ATP:NAD+ 2'-phosphotransferase | H(+) + NADP(+) + ADP ⇌ ATP + NAD(+) | intracellular | 2.7.1.23 | BATR1942_03450 or BATR1942_12505 or MetaCyc_GHTA_710_MONOMER or MetaCyc_GHTA_2504_MONOMER | -
NADPH:NAD+ oxidoreductase | NADPH + NAD(+) ⇌ NADH(2-) + NADP(+) | intracellular | 1.6.1.1, 1.6.1.2 | BATR1942_03450 or BATR1942_12505 | -
6-hydroxy-3-succinoylpyridine hydrolase | 2 H(+) + 2 NADH(2-) + dioxygen + 4-(6-hydroxypyridin-3-yl)-4-oxobutanoate ⇌ 4-oxobutanoate + H2O + 2 NAD(+) + pyridine-2,5-diol | intracellular | 1.14.13.163, 3.7.1.- | - | -
2,5-dihydroxypyridine:oxygen 5,6-oxidoreductase | H(+) + N-formylmaleamate ⇌ dioxygen + pyridine-2,5-diol | intracellular | 1.13.11.9 | - | -
NAD nucleosidase, mitochondrial | H2O + NAD(+) ⇌ H(+) + nicotinamide + ADP-D-ribose | intracellular | 3.2.2.5, 3.2.2.6, 3.5.1.- | - | -
N-Ribosylnicotinamide:orthophosphate ribosyltransferase | H(+) + nicotinamide + alpha-D-ribose 1-phosphate(2-) ⇌ beta-nicotinamide D-riboside + phosphate | intracellular | 2.4.2.1 | BATR1942_08510 or BATR1942_10025 | -
Nicotinamide D-ribonucleotide phosphoribohydrolase | H2O + beta-nicotinamide D-ribonucleotide ⇌ H(+) + nicotinamide + D-ribose 5-phosphate | intracellular | 3.2.2.14 | - | -
Nicotinamide amidohydrolase | H2O + nicotinamide ⇌ NH4(+) + nicotinate | intracellular | 3.5.1.19 | MetaCyc_GHTA_2765_MONOMER | -
Nicotinate D-ribonucleoside:orthophosphate ribosyltransferase | H(+) + nicotinate + alpha-D-ribose 1-phosphate(2-) ⇌ beta-D-ribosylnicotinate + phosphate | intracellular | 2.4.2.1 | BATR1942_08510 or BATR1942_10025 | -
Nicotinate D-ribonucleotide:diphosphate phosphoribosyltransferase | H(+) + nicotinate + 5-phosphoribosyl diphosphate ⇌ diphosphate(3-) + nicotinate beta-D-ribonucleotide | intracellular | 2.4.2.11 | BATR1942_13725 or MetaCyc_GHTA_2764_MONOMER | -
Nicotinate-nucleotide:pyrophosphate phosphoribosyltransferase (carboxylating) | 2 H(+) + 5-phosphoribosyl diphosphate + quinolinate(2-) ⇌ diphosphate(3-) + CO(2) + nicotinate beta-D-ribonucleotide | intracellular | 2.4.2.19 | BATR1942_11695 or MetaCyc_GHTA_2341_MONOMER | -
Nicotinamide-D-ribonucleotide amidohydrolase | H2O + beta-nicotinamide D-ribonucleotide ⇌ NH4(+) + nicotinate beta-D-ribonucleotide | intracellular | 3.5.1.42 | - | -
maleamate amidohydrolase | H2O + maleamate ⇌ maleate(2-) + NH4(+) | intracellular | 3.5.1.107 | - | -
Maleate cis-trans-isomerase | fumarate(2-) ⇌ maleate(2-) | intracellular | 5.2.1.1 | - | -
NAD+ phosphohydrolase | H2O + NAD(+) ⇌ 2 H(+) + AMP + beta-nicotinamide D-ribonucleotide | intracellular | 3.6.1.22, 3.6.1.9, 6.5.1.2 | MetaCyc_GHTA_303_MONOMER | -
glycerone phosphate:iminosuccinate alkyltransferase (cyclizing) | Iminoaspartate + glycerone phosphate ⇌ 2 H2O + quinolinate(2-) + phosphate | intracellular | 2.5.1.72 | BATR1942_11690 or MetaCyc_GHTA_2340_MONOMER | -
N-formylmaleamic acid amidohydrolase | H2O + N-formylmaleamate ⇌ H(+) + formate + maleamate | intracellular | 3.5.1.106 | - | -

Genes: BATR1942_11700, MetaCyc_GHTA_2342_MONOMER, BATR1942_11690, MetaCyc_GHTA_2340_MONOMER, BATR1942_11695, MetaCyc_GHTA_2341_MONOMER, BATR1942_08510, BATR1942_10025, BATR1942_11140, MetaCyc_GHTA_2230_MONOMER, BATR1942_20205, MetaCyc_GHTA_4084_MONOMER, BATR1942_13725, MetaCyc_GHTA_2764_MONOMER, BATR1942_03450, BATR1942_12505, MetaCyc_GHTA_710_MONOMER, MetaCyc_GHTA_2504_MONOMER, MetaCyc_GHTA_303_MONOMER, MetaCyc_GHTA_2765_MONOMER

Subsystem: Nicotinate and nicotinamide metabolism